B_eggerthii (behzadk/ParaGEM): Transport, Outer Membrane Porin
Organism: an organism or community that the file does not name
64 reactions and 1 gene.
The model file names no subsystems; reactions are grouped by the subsystem or pathway that their identifiers have in BiGG, VMH, KEGG or MetaCyc, so a group may be only a fragment of its pathway.

1. 4-aminobutyrate transport via diffusion (extracellular to periplasm)
   4-Aminobutanoate [extracellular space] <-> 4-Aminobutanoate [periplasm]

2. N-acetyl-D-glucosamine 1-phosphate transport via diffusion (extracellular to periplasm)
   N-Acetyl-D-glucosamine 1-phosphate [extracellular space] <-> N-Acetyl-D-glucosamine 1-phosphate [periplasm]

3. Acetate transport via diffusion (extracellular to periplasm)
   Acetate [extracellular space] <-> Acetate [periplasm]
   Genes: EEC53476_1

4. D-alanyl-D-alanine (DalaDala) transport via diffusion (extracellular to periplasm)
   D-Alanyl-D-alanine [extracellular space] <-> D-Alanyl-D-alanine [periplasm]

5. L-arabinose transport via diffusion (extracellular to periplasm)
   L-Arabinose [extracellular space] <-> L-Arabinose [periplasm]

6. L-asparagine transport via diffusion (extracellular to periplasm)
   L-Asparagine [extracellular space] <-> L-Asparagine [periplasm]

7. Butyrate transport via diffusion (extracellular to periplasm)
   Butyrate (n-C4:0) [extracellular space] <-> Butyrate (n-C4:0) [periplasm]
   Genes: EEC53476_1

8. Calcium (Ca+2) transport via diffusion (extracellular to periplasm), EC 3.6.3.8
   Calcium [extracellular space] <-> Calcium [periplasm]
   Genes: EEC53476_1

9. Cadmium (Cd+2) transport via diffusion (extracellular to periplasm)
   Cadmium [extracellular space] <-> Cadmium [periplasm]
   Genes: EEC53476_1

10. Chloride (Cl-1) transport via diffusion (extracellular to periplasm)
   Chloride [extracellular space] <-> Chloride [periplasm]
   Genes: EEC53476_1

11. CO2 transport via diffusion (extracellular to periplasm)
   CO2 [extracellular space] <-> CO2 [periplasm]
   Genes: EEC53476_1

12. Cobalt (Co+2) transport via diffusion (extracellular to periplasm)
   Co2+ [extracellular space] <-> Co2+ [periplasm]
   Genes: EEC53476_1

13. Copper (Cu+2) transport via diffusion (extracellular to periplasm)
   Cu2+ [extracellular space] <-> Cu2+ [periplasm]
   Genes: EEC53476_1

14. L-cysteine transport via diffusion (extracellular to periplasm)
   L-Cysteine [extracellular space] <-> L-Cysteine [periplasm]

15. D-Alanine transport via diffusion (extracellular to periplasm)
   D-Alanine [extracellular space] <-> D-Alanine [periplasm]

16. DAMP transport via diffusion (extracellular to periplasm)
   DAMP [extracellular space] <-> DAMP [periplasm]

17. Decanoate transport via diffusion (extracellular to periplasm)
   Decanoate (n-C10:0) [extracellular space] <-> Decanoate (n-C10:0) [periplasm]

18. DCMP transport via diffusion (extracellular to periplasm)
   DCMP [extracellular space] <-> DCMP [periplasm]

19. DGMP transport via diffusion (extracellular to periplasm)
   DGMP [extracellular space] <-> DGMP [periplasm]

20. DIMP transport via diffusion (extracellular to periplasm)
   DIMP [extracellular space] <-> DIMP [periplasm]

21. DUMP transport via diffusion (extracellular to periplasm)
   DUMP [extracellular space] <-> DUMP [periplasm]

22. Ethanol transport via diffusion (extracellular to periplasm)
   Ethanol [extracellular space] <-> Ethanol [periplasm]
   Genes: EEC53476_1

23. Iron (II) transport via diffusion (extracellular to periplasm)
   Fe2+ [extracellular space] <-> Fe2+ [periplasm]
   Genes: EEC53476_1

24. Iron (III) transport via diffusion (extracellular to periplasm)
   Fe3+ [extracellular space] <-> Fe3+ [periplasm]
   Genes: EEC53476_1

25. Formate transport via diffusion (extracellular to periplasm)
   Formate [extracellular space] <-> Formate [periplasm]
   Genes: EEC53476_1

26. L-fucose transport via diffusion (extracellular to periplasm)
   L-Fucose [extracellular space] <-> L-Fucose [periplasm]

27. Fumarate transport via diffusion (extracellular to periplasm)
   Fumarate [extracellular space] <-> Fumarate [periplasm]

28. D-galactose transport via diffusion (extracellular to periplasm)
   D-Galactose [extracellular space] <-> D-Galactose [periplasm]

29. D-galacturonate transport via diffusion (extracellular to periplasm)
   D-Galacturonate [extracellular space] <-> D-Galacturonate [periplasm]
   Genes: EEC53476_1

30. D-glucuronat transport via diffusion (extracellular to periplasm)
   D-Glucuronate [extracellular space] <-> D-Glucuronate [periplasm]
   Genes: EEC53476_1

31. L-glutamine transport via diffusion (extracellular to periplasm)
   L-Glutamine [extracellular space] <-> L-Glutamine [periplasm]

32. Glycerol transport via diffusion (extracellular to periplasm)
   Glycerol [extracellular space] <-> Glycerol [periplasm]
   Genes: EEC53476_1

33. GMP transport via diffusion (extracellular to periplasm)
   GMP [extracellular space] <-> GMP [periplasm]

34. H2O transport via diffusion (extracellular to periplasm)
   H2O [extracellular space] <-> H2O [periplasm]
   Genes: EEC53476_1 (can also be spontaneous)

35. Hydrogen transport via diffusion (extracellular to periplasm)
   H2 [extracellular space] <-> H2 [periplasm]
   Genes: EEC53476_1

36. 3-hydroxycinnamic acid transport via diffusion (extracellular to periplasm)
   3-hydroxycinnamic acid [extracellular space] <-> 3-hydroxycinnamic acid [periplasm]

37. 3-(3-hydroxyphenyl)propionate transport via diffusion (extracellular to periplasm)
   3-(3-hydroxy-phenyl)propionate [extracellular space] <-> 3-(3-hydroxy-phenyl)propionate [periplasm]

38. Proton transport via diffusion (extracellular to periplasm)
   H+ [extracellular space] <-> H+ [periplasm]
   Genes: EEC53476_1

39. L-isoleucine transport via diffusion (extracellular to periplasm)
   L-Isoleucine [extracellular space] <-> L-Isoleucine [periplasm]
   Genes: EEC53476_1

40. Inositol transport via diffusion (extracellular to periplasm)
   Myo-Inositol [extracellular space] <-> Myo-Inositol [periplasm]

41. Potassium transport via diffusion (extracellular to periplasm)
   Potassium [extracellular space] <-> Potassium [periplasm]
   Genes: EEC53476_1

42. L-alanyl-D-glutamate transport via diffusion (extracellular to periplasm)
   L-alanine-D-glutamate [extracellular space] <-> L-alanine-D-glutamate [periplasm]

43. L-alanyl-L-glutamate transport via diffusion (extracellular to periplasm)
   L-alanine-L-glutamate [extracellular space] <-> L-alanine-L-glutamate [periplasm]

44. L-leucine transport via diffusion (extracellular to periplasm)
   L-Leucine [extracellular space] <-> L-Leucine [periplasm]
   Genes: EEC53476_1

45. L-Lyxose transport via diffusion (extracellular to periplasm)
   L-Lyxose [extracellular space] <-> L-Lyxose [periplasm]

46. Methanol transport via diffusion (extracellular to periplasm)
   Methanol [extracellular space] <-> Methanol [periplasm]
   Genes: EEC53476_1

47. Magnesium (Mg+2) transport via diffusion (extracellular to periplasm)
   Magnesium [extracellular space] <-> Magnesium [periplasm]
   Genes: EEC53476_1

48. Nitrious oxide transport via diffusion (extracellular to periplasm)
   Nitrous oxide [extracellular space] <-> Nitrous oxide [periplasm]

49. Sodium transport via diffusion (extracellular to periplasm)
   Sodium [extracellular space] <-> Sodium [periplasm]
   Genes: EEC53476_1

50. Ammonia transport via diffusion (extracellular to periplasm)
   Ammonium [extracellular space] <-> Ammonium [periplasm]
   Genes: EEC53476_1 (can also be spontaneous)

51. Nickel transport via diffusion (extracellular to periplasm)
   Nickel [extracellular space] <-> Nickel [periplasm]
   Genes: EEC53476_1

52. Nitrite transport via diffusion (extracellular to periplasm)
   Nitrite [extracellular space] <-> Nitrite [periplasm]
   Genes: EEC53476_1

53. Nitrate transport via diffusion (extracellular to periplasm)
   Nitrate [extracellular space] <-> Nitrate [periplasm]
   Genes: EEC53476_1

54. Octanoate transport via diffusion (extracellular to periplasm)
   Octanoate (n-C8:0) [extracellular space] <-> Octanoate (n-C8:0) [periplasm]

55. Phosphate transport via diffusion (extracellular to periplasm)
   Phosphate [extracellular space] <-> Phosphate [periplasm]
   Genes: EEC53476_1

56. Propionate transport via diffusion
   Propionate (n-C3:0) [extracellular space] <-> Propionate (n-C3:0) [periplasm]
   Genes: EEC53476_1

57. L-Prolinylglycine transport via diffusion (extracellular to periplasm)
   L-Prolinylglycine [extracellular space] <-> L-Prolinylglycine [periplasm]

58. Pyruvate transport via diffusion (extracellular to periplasm)
   Pyruvate [extracellular space] <-> Pyruvate [periplasm]
   Genes: EEC53476_1

59. Sulfate transport via diffusion (extracellular to periplasm)
   Sulfate [extracellular space] <-> Sulfate [periplasm]
   Genes: EEC53476_1

60. D-tartrate transport via diffusion (extracellular to periplasm)
   D-tartrate [extracellular space] <-> D-tartrate [periplasm]

61. UMP transport via diffusion (extracellular to periplasm)
   UMP [extracellular space] <-> UMP [periplasm]

62. L-valine transport via diffusion (extracellular to periplasm)
   L-Valine [extracellular space] <-> L-Valine [periplasm]
   Genes: EEC53476_1

63. D-xylose transport via diffusion (extracellular to periplasm)
   D-Xylose [extracellular space] <-> D-Xylose [periplasm]

64. Zinc (Zn+2) transport via diffusion (extracellular to periplasm)
   Zinc [extracellular space] <-> Zinc [periplasm]
   Genes: EEC53476_1